A KEGG organism pathway
Organism: Priestia megaterium DSM 319 (Prokaryotes > Bacteria > Bacilli > Priestia)
Derived from the reference map by orthology, which does not show that the pathway is active here.

## Reaction sequence 1
1) Acetyl-CoA <=> Acetyl phosphate. Acetyl-CoA + Orthophosphate <=> CoA + Acetyl phosphate (R00230, EC 2.3.1.8). Catalysed by phosphate acetyltransferase: pta (BMD_5188).
2) Acetyl phosphate <=> Acetate. ATP + Acetate <=> ADP + Acetyl phosphate (R00315, EC 2.7.2.1). Catalysed by acetate kinase: ackA (BMD_4779).

## Reaction sequence 2 (genes listed for only part of it)
1) Acetyl-CoA => Pyruvate. 2 Reduced ferredoxin + Acetyl-CoA + CO2 + 2 H+ <=> 2 Oxidized ferredoxin + Pyruvate + CoA (R01196, EC 1.2.7.11). Catalysed by 2-oxoglutarate/2-oxoacid ferredoxin oxidoreductase subunit alpha: BMD_4101; 2-oxoglutarate/2-oxoacid ferredoxin oxidoreductase subunit beta: BMD_4100.
2) Pyruvate => Phosphoenolpyruvate. ATP + Pyruvate + H2O <=> AMP + Phosphoenolpyruvate + Orthophosphate (R00199, EC 2.7.9.2). Catalysed by pyruvate, water dikinase: BMD_3507.
3) Phosphoenolpyruvate => Oxaloacetate. Orthophosphate + Oxaloacetate <=> H2O + Phosphoenolpyruvate + CO2 (R00345, EC 4.1.1.31). Catalysed by phosphoenolpyruvate carboxylase: BMD_0812.
  Alternative to steps 2-3: Pyruvate => Oxaloacetate. ATP + Pyruvate + HCO3- <=> ADP + Orthophosphate + Oxaloacetate (R00344, EC 6.4.1.1). Catalysed by pyruvate carboxylase: pycA (BMD_1350).
4) Oxaloacetate => (S)-Malate. (S)-Malate + NAD+ <=> Oxaloacetate + NADH + H+ (R00342, EC 1.1.1.37). Catalysed by malate dehydrogenase: mdh (BMD_3656), mdh (BMD_4754).
5) (S)-Malate <=> Fumarate. (S)-Malate <=> Fumarate + H2O (R01082, EC 4.2.1.2). Catalysed by fumarate hydratase, class I: BMD_0387; fumarate hydratase, class II: fumC (BMD_2279).
6) Fumarate <=> Succinate. Quinone + Succinate <=> Hydroquinone + Fumarate (R02164, EC 1.3.5.1). Catalysed by succinate dehydrogenase flavoprotein subunit: sdhA (BMD_4710); succinate dehydrogenase iron-sulfur subunit: sdhB (BMD_4709); succinate dehydrogenase cytochrome b subunit: sdhC (BMD_4711).
7) Succinate => Succinyl-CoA. ATP + Succinate + CoA <=> ADP + Orthophosphate + Succinyl-CoA (R00405, EC 6.2.1.5). Catalysed by succinyl-CoA synthetase alpha subunit: sucD (BMD_4191); succinyl-CoA synthetase beta subunit: sucC (BMD_4192).
8) Succinyl-CoA => 2-Oxoglutarate. 2 Reduced ferredoxin + Succinyl-CoA + CO2 + 2 H+ <=> 2 Oxidized ferredoxin + 2-Oxoglutarate + CoA (R01197, EC 1.2.7.11, 1.2.7.3). Catalysed by 2-oxoglutarate/2-oxoacid ferredoxin oxidoreductase subunit alpha: BMD_4101; 2-oxoglutarate/2-oxoacid ferredoxin oxidoreductase subunit beta: BMD_4100.
9) 2-Oxoglutarate => Isocitrate. Isocitrate + NADP+ <=> 2-Oxoglutarate + CO2 + NADPH + H+ (R00267, EC 1.1.1.42). Catalysed by isocitrate dehydrogenase: icd (BMD_4755).
10) Isocitrate => cis-Aconitate. Isocitrate <=> cis-Aconitate + H2O (R01900, EC 4.2.1.3). Catalysed by aconitate hydratase A / 2-methylisocitrate dehydratase: acnA (BMD_2546).
11) cis-Aconitate => Citrate. Citrate <=> cis-Aconitate + H2O (R01325, EC 4.2.1.3). Catalysed by aconitate hydratase A / 2-methylisocitrate dehydratase: acnA.
12) Citrate => (3S)-Citryl-CoA. Reaction R01322. No gene is listed for this step.
13) (3S)-Citryl-CoA => Oxaloacetate + Acetyl-CoA. Reaction R00354. No gene is listed for this step.

## Further reactions
  Acetyl-CoA => Malonyl-CoA. ATP + Acetyl-CoA + HCO3- <=> ADP + Orthophosphate + Malonyl-CoA (R00742, EC 6.4.1.2). Catalysed by acetyl-CoA carboxylase, biotin carboxylase subunit: accC (BMD_2463), BMD_4277, accC (BMD_4447); acetyl-CoA carboxylase carboxyl transferase subunit alpha: accA (BMD_4761); acetyl-CoA carboxylase carboxyl transferase subunit beta: accD (BMD_4762); acetyl-CoA carboxylase biotin carboxyl carrier protein: accB (BMD_2464), BMD_4276, accB (BMD_4448).
  (S)-Methylmalonyl-CoA => (R)-Methylmalonyl-CoA. (R)-Methylmalonyl-CoA <=> (S)-Methylmalonyl-CoA (R02765, EC 5.1.99.1). Catalysed by methylmalonyl-CoA/ethylmalonyl-CoA epimerase: mce (BMD_4413).
  (R)-Methylmalonyl-CoA <=> Succinyl-CoA (R00833, EC 5.4.99.2). Catalysed by methylmalonyl-CoA mutase: mutB (BMD_4421), mutA (BMD_4422).
  Acetoacetyl-CoA => Acetyl-CoA. 2 Acetyl-CoA <=> CoA + Acetoacetyl-CoA (R00238, EC 2.3.1.9). Catalysed by acetyl-CoA C-acetyltransferase: BMD_2333, BMD_2484, BMD_4393, mmgA (BMD_5171).
  Formate + Tetrahydrofolate => 10-Formyltetrahydrofolate. Tetrahydrofolate + Formate + ATP <=> ADP + Orthophosphate + 10-Formyltetrahydrofolate (R00943, EC 6.3.4.3). Catalysed by formate--tetrahydrofolate ligase: fhs (BMD_1938).
  10-Formyltetrahydrofolate => 5,10-Methenyltetrahydrofolate. 5,10-Methenyltetrahydrofolate + H2O <=> 10-Formyltetrahydrofolate + H+ (R01655, EC 3.5.4.9). Catalysed by methylenetetrahydrofolate dehydrogenase (NADP+) / methenyltetrahydrofolate cyclohydrolase: BMD_2060.
  5,10-Methenyltetrahydrofolate => 5,10-Methylenetetrahydrofolate. 5,10-Methylenetetrahydrofolate + NADP+ <=> 5,10-Methenyltetrahydrofolate + NADPH (R01220, EC 1.5.1.5). Catalysed by methylenetetrahydrofolate dehydrogenase (NADP+) / methenyltetrahydrofolate cyclohydrolase: BMD_2060.
  Acetate => Acetyl-CoA. ATP + Acetate + CoA <=> AMP + Diphosphate + Acetyl-CoA (R00235, EC 6.2.1.1). Catalysed by acetyl-CoA synthetase: BMD_2437, acsA (BMD_4798).

The pathway described above: Carbon fixation pathways in prokaryotes - Priestia megaterium DSM 319
KEGG pathway bmd00720
Class: Metabolism > Energy metabolism

Carbon fixation is an important pathway for autotrophs living in various environments. Plants and cyanobacteria fix CO2 as organic compounds using solar energy mainly by the reductive pentose phosphate cycle (also called Calvin cycle, Calvin-Benson cycle, or Calvin-Benson-Bassham cycle). There are, at least, five additional carbon fixation pathways known to exist in autotrophic bacteria and archaea, which differ in reducing compounds, energy source, and oxygen sensitivity of enzymes. (i) The reductive citric acid cycle (Arnon-Buchanan cycle) is found in microaerophiles and anaerobes, such as green sulfur bacteria. In one complete turn of this cycle, four molecules of CO2 are fixed by the enzymes that are sensitive to oxygen, resulting in the production of one molecule of oxaloacetate, which is itself an intermediate of the cycle. (ii) The reductive acetyl-CoA pathway (Wood-Ljungdahl pathway) is found in strictly anaerobic bacteria and archaea (Proteobacteria, Planctomycetes, Spirochaetes, and Euryarchaeota), some of which are methane-forming. A bifunctional enzyme, carbon monoxide dehydrogenase/acetyl-CoA synthase, catalyzes the reactions from CO2 to CO and from CO2 to a methyl group, and then to generate acetyl-CoA. (iii) The 3-hydroxypropionate bicycle is found in some green non-sulphur bacteria of the family Chloroflexaceae. In one complete turn of this bicycle, three molecules of bicarbonate are converted into one molecule of pyruvate. In addition, this bicycle provides the secondary benefit of useful intermediates for biosynthesis: acetyl-CoA, glyoxylate, and succinyl-CoA. (iv) The hydroxypropionate-hydroxybutyrate cycle is found in aerobic Crenarchaeota, Acidianus, Metallosphaera, and Sulfolobales. Some of the intermediates and the carboxylation reactions are the same as in the 3-hydroxypropionate bicycle. One complete turn of this cycle generates two molecules of acetyl-CoA, one of which is reutilized in the the cycle and the other is removed for cell material biosynthesis. (v) The dicarboxylate-hydroxybutyrate cycle was named after its intermediates: succinate (a kind of dicarboxylate) and hydroxybutyrate. This cycle has been found only in Ignicoccus hospitals, a strictly anaerobic hyperthermophilic archaea. Recent genome study suggests that this cycle may exist in Desulfurococcales (to which Ignicoccus belongs) and Thermoproteales (a taxon close to the origin of archaea). The first half of the cycle, from acetyl-CoA to succinate-CoA, corresponds to the reductive citric acid cycle and the latter half of the cycle, from succinate-CoA to two molecules of acetyl-CoA, corresponds to the hydroxypropionate-hydroxybutyrate cycle.

## Modules complete in this genome
  Phosphate acetyltransferase-acetate kinase pathway, acetyl-CoA => acetate (M00579)
